Citric acid cycle in Ruminiclostridium nov ERR2221177
Subsystem of AGORA2 Ruminiclostridium nov ERR2221177, a genome-scale metabolic model of Ruminiclostridium nov ERR2221177, version 2.01. It holds 7 reactions and 6 genes.

- Citrate ⇌ cis-Aconitate + H2O in the cytosol. aconitase (half-reaction A, Citrate hydro-lyase) (EC 4.2.1.3), encoded by unknown gene and ERR2221177.contigs.RAST.CDS.1855.
- cis-Aconitate + H2O ⇌ Isocitrate in the cytosol. aconitase (half-reaction B, Isocitrate hydro-lyase) (EC 4.2.1.3), encoded by unknown gene and ERR2221177.contigs.RAST.CDS.1855.
- Isocitrate + NAD+ ⇌ 2-Oxoglutarate + CO2 + NADH in the cytosol. isocitrate dehydrogenase NAD (EC 1.1.1.41), encoded by ERR2221177.contigs.RAST.CDS.1856.
- 2-Demethylmenaquinol 8 + Fumarate → 2-Demethylmenaquinone 8 + Succinate in the cytosol. fumarate reductase (EC 1.3.99.1), no gene assigned.
- Fumarate + Ubiquinol-8 → Ubiquinone-8 + Succinate in the cytosol. fumarate reductase (EC 1.3.99.1), no gene assigned.
- Fumarate + H2O ⇌ L-malate in the cytosol. Fumarase (EC 4.2.1.2), encoded by ERR2221177.contigs.RAST.CDS.1308 or ERR2221177.contigs.RAST.CDS.2722.
- Citrate + CoA + H+ ⇌ Acetyl-CoA + H2O + Oxaloacetate in the cytosol. Oxaloacetate synthase, reversible (EC 2.3.3.1, 2.3.3.3, 4.1.3.7), encoded by ERR2221177.contigs.RAST.CDS.1689 or ERR2221177.contigs.RAST.CDS.2032.

Genes: ERR2221177.contigs.RAST.CDS.1855, ERR2221177.contigs.RAST.CDS.1308, ERR2221177.contigs.RAST.CDS.2722, ERR2221177.contigs.RAST.CDS.1856, ERR2221177.contigs.RAST.CDS.1689, ERR2221177.contigs.RAST.CDS.2032